One subsystem of AGORA2 Streptococcus mutans TCI 85, a genome-scale metabolic model of Streptococcus mutans TCI 85, version 2.01: 108 reactions and 6 genes.

- 10-methyl-undecanoyl-ACP + H+ + Malonyl-[acyl-carrier protein] => 12-methyl-3-oxo-tridecanoyl-ACP + acyl carrier protein + CO2 in the cytosol. 10-methyl-undecanoyl-ACPmalonyl-[acyl-carrier-protein] C-acyltransferase (decarboxylating) (EC 2.3.1.41), encoded by K5G_RS0107925 and K5G_RS0107900.
- 12-methyl-3-oxo-tridecanoyl-ACP + H+ + NADPH <=> 12-methyl-3-hydroxy-tridecanoyl-ACP + NADP+ in the cytosol. 12-methyl-3-oxo-tridecanoyl-ACPNADP+ oxidoreductase (EC 1.1.1.100), encoded by K5G_RS0107905.
- 12-methyl-tridecanoyl-ACP + H+ + Malonyl-[acyl-carrier protein] => 14-methyl-3-oxo-pentadecanoyl-ACP + acyl carrier protein + CO2 in the cytosol. 12-methyl-tridecanoyl-ACPmalonyl-[acyl-carrier-protein] C-acyltransferase (decarboxylating) (EC 2.3.1.41), encoded by K5G_RS0107925 and K5G_RS0107900.
- 14-methyl-3-oxo-pentadecanoyl-ACP + H+ + NADPH <=> 14-methyl-3-hydroxy-pentadecanoyl-ACP + NADP+ in the cytosol. 14-methyl-3-oxo-pentadecanoyl-ACPNADP+ oxidoreductase (EC 1.1.1.100), encoded by K5G_RS0107905.
- 2-methylpropionyl-ACP,isobutyryl-ACP + H+ + Malonyl-[acyl-carrier protein] => 4-methyl-3-oxo-pentanoyl-ACP + acyl carrier protein + CO2 in the cytosol. 2-methylpropionyl-ACPmalonyl-[acyl-carrier-protein] C-acyltransferase (decarboxylating) (EC 2.3.1.41), encoded by K5G_RS0107925 and K5G_RS0107900.
- 4-methyl-3-oxo-pentanoyl-ACP + H+ + NADPH <=> 4-methyl-3-hydroxy-pentanoyl-ACP + NADP+ in the cytosol. 4-methyl-3-oxo-pentanoyl-ACPNADP+ oxidoreductase (EC 1.1.1.100), encoded by K5G_RS0107905.
- 3-methylbutanoyl-ACP,isovaleryl-ACP + H+ + Malonyl-[acyl-carrier protein] => 5-methyl-3-oxo-hexanoyl-ACP + acyl carrier protein + CO2 in the cytosol. 3-methylbutanoyl-ACPmalonyl-[acyl-carrier-protein] C-acyltransferase (decarboxylating) (EC 2.3.1.41), encoded by K5G_RS0107925 and K5G_RS0107900.
- 5-methyl-3-oxo-hexanoyl-ACP + H+ + NADPH <=> 5-methyl-3-hydroxy-hexanoyl-ACP + NADP+ in the cytosol. 5-methyl-3-oxo-hexanoyl-ACPNADP+ oxidoreductase (EC 1.1.1.100), encoded by K5G_RS0107905.
- 5-methyl-3-hydroxy-hexanoyl-ACP => 5-methyl-trans-hex-2-enoyl-ACP + H2O in the cytosol. 5-methyl-3-hydroxy-hexanoyl-ACP hydro-lyase (EC 4.2.1.59), no gene assigned.
- 5-methyl-trans-hex-2-enoyl-ACP + H+ + NADPH => 5-methyl-hexanoyl-ACP + NADP+ in the cytosol. 5mthex2eACP[c][e]:nad[c]P+ oxidoreductase (A-specific) (EC 1.3.1.10), no gene assigned.
- 5-methyl-hexanoyl-ACP + H+ + Malonyl-[acyl-carrier protein] => 7-methyl-3-oxo-octanoyl-ACP + acyl carrier protein + CO2 in the cytosol. 5-methyl-hexanoyl-ACPmalonyl-[acyl-carrier-protein] C-acyltransferase (decarboxylating) (EC 2.3.1.41), encoded by K5G_RS0107925 and K5G_RS0107900.
- 7-methyl-3-oxo-octanoyl-ACP + H+ + NADPH <=> 7-methyl-3-hydroxy-octanoyl-ACP + NADP+ in the cytosol. 7-methyl-3-oxo-octanoyl-ACPNADP+ oxidoreductase (EC 1.1.1.100), encoded by K5G_RS0107905.
- 7-methyl-3-hydroxy-octanoyl-ACP => 7-methyl-trans-oct-2-enoyl-ACP + H2O in the cytosol. 7-methyl-3-hydroxy-octanoyl-ACP hydro-lyase (EC 4.2.1.59), no gene assigned.
- 7-methyl-trans-oct-2-enoyl-ACP + H+ + NADPH => 7-methyl-octanoyl-ACP + NADP+ in the cytosol. 7mtoct2eACP[c][e]:nad[c]P+ oxidoreductase (A-specific) (EC 1.3.1.10), no gene assigned.
- 7-methyl-octanoyl-ACP + H+ + Malonyl-[acyl-carrier protein] => 9-methyl-3-oxo-decanoyl-ACP + acyl carrier protein + CO2 in the cytosol. 7-methyl-octanoyl-ACPmalonyl-[acyl-carrier-protein] C-acyltransferase (decarboxylating) (EC 2.3.1.41), encoded by K5G_RS0107925 and K5G_RS0107900.
- 9-methyl-3-oxo-decanoyl-ACP + H+ + NADPH <=> 9-methyl-3-hydroxy-decanoyl-ACP + NADP+ in the cytosol. 9-methyl-3-oxo-decanoyl-ACPNADP+ oxidoreductase (EC 1.1.1.100), encoded by K5G_RS0107905.
- 9-methyl-3-hydroxy-decanoyl-ACP => 9-methyl-trans-dec-2-enoyl-ACP + H2O in the cytosol. 9-methyl-3-hydroxy-decanoyl-ACP hydro-lyase (EC 4.2.1.59), no gene assigned.
- 9-methyl-trans-dec-2-enoyl-ACP + H+ + NADPH => 9-methyl-decanoyl-ACP + NADP+ in the cytosol. 9mtdec2eACP[c][e]:nad[c]P+ oxidoreductase (A-specific (EC 1.3.1.10), no gene assigned.
- 9-methyl-decanoyl-ACP + H+ + Malonyl-[acyl-carrier protein] => 11-methyl-3-oxo-dodecanoyl-ACP + acyl carrier protein + CO2 in the cytosol. 9-methyl-decanoyl-ACPmalonyl-[acyl-carrier-protein] C-acyltransferase (decarboxylating) (EC 2.3.1.41), encoded by K5G_RS0107900 and K5G_RS0107925.
- 11-methyl-3-oxo-dodecanoyl-ACP + H+ + NADPH <=> 11-methyl-3-hydroxy-dodecanoyl-ACP + NADP+ in the cytosol. 11-methyl-3-oxo-dodecanoyl-ACPNADP+ oxidoreductase (EC 1.1.1.100), encoded by K5G_RS0107905.
- 11-methyl-3-hydroxy-dodecanoyl-ACP => 11-methyl-trans-dodec-2-enoyl-ACP + H2O in the cytosol. 11-methyl-3-hydroxy-dodecanoyl-ACP hydro-lyase (EC 4.2.1.59), no gene assigned.
- 11-methyl-trans-dodec-2-enoyl-ACP + H+ + NADPH => 11-methyl-dodecanoyl-ACP + NADP+ in the cytosol. 11mtddec2eACP[c][e]:nad[c]P+ oxidoreductase (A-specific) (EC 1.3.1.10), no gene assigned.
- 11-methyl-dodecanoyl-ACP + H+ + Malonyl-[acyl-carrier protein] => 13-methyl-3-oxo-tetra-decanoyl-ACP + acyl carrier protein + CO2 in the cytosol. 11-methyl-dodecanoyl-ACPmalonyl-[acyl-carrier-protein] C-acyltransferase (decarboxylating) (EC 2.3.1.41), encoded by K5G_RS0107900 and K5G_RS0107925.
- 13-methyl-3-oxo-tetra-decanoyl-ACP + H+ + NADPH <=> 13-methyl-3-hydroxy-tetra-decanoyl-ACP + NADP+ in the cytosol. 13-methyl-3-oxo-tetra-decanoyl-ACPNADP+ oxidoreductase (EC 1.1.1.100), encoded by K5G_RS0107905.
- 13-methyl-3-hydroxy-tetra-decanoyl-ACP => 13-methyl-trans-tetra-dec-2-enoyl-ACP + H2O in the cytosol. 13-methyl-3-hydroxy-tetra-decanoyl-ACP hydro-lyase (EC 4.2.1.59), no gene assigned.
- 13-methyl-trans-tetra-dec-2-enoyl-ACP + H+ + NADPH => 13-methyl-tetra-decanoyl-ACP + NADP+ in the cytosol. 13mtmrs2eACP[c][e]:nad[c]P+ oxidoreductase (A-specific) (EC 1.3.1.10), no gene assigned.
- 13-methyl-tetra-decanoyl-ACP + H+ + Malonyl-[acyl-carrier protein] => 15-methyl-3-oxo-hexa-decanoyl-ACP + acyl carrier protein + CO2 in the cytosol. 13-methyl-tetra-decanoyl-ACPmalonyl-[acyl-carrier-protein] C-acyltransferase (decarboxylating) (EC 2.3.1.41), encoded by K5G_RS0107900 and K5G_RS0107925.
- 15-methyl-3-oxo-hexa-decanoyl-ACP + H+ + NADPH <=> 15-methyl-3-hydroxy-hexa-decanoyl-ACP + NADP+ in the cytosol. 15-methyl-3-oxo-hexa-decanoyl-ACPNADP+ oxidoreductase (EC 1.1.1.100), encoded by K5G_RS0107905.
- 15-methyl-3-hydroxy-hexa-decanoyl-ACP => 15-methyl-trans-hexa-dec-2-enoyl-ACP + H2O in the cytosol. 15-methyl-3-hydroxy-hexa-decanoyl-ACP hydro-lyase (EC 4.2.1.59), no gene assigned.
- 15-methyl-trans-hexa-dec-2-enoyl-ACP + H+ + NADPH => 15-methyl-hexa-decanoyl-ACP + NADP+ in the cytosol. 15mtpalm2eACP[c][e]:nad[c]P+ oxidoreductase (A-specific) (EC 1.3.1.10), no gene assigned.
- 2-methylbutanoyl-ACP,2-methylbutyryl-ACP + H+ + Malonyl-[acyl-carrier protein] => 4-methyl-3-oxo-hexanoyl-ACP + acyl carrier protein + CO2 in the cytosol. 4-methyl-3-oxo-hexanoyl-ACPmalonyl-[acyl-carrier-protein] C-acyltransferase (decarboxylating) (EC 2.3.1.41), encoded by K5G_RS0107900 and K5G_RS0107925.
- 4-methyl-3-oxo-hexanoyl-ACP + H+ + NADPH <=> 4-methyl-3-hydroxy-hexanoyl-ACP + NADP+ in the cytosol. 4-methyl-3-oxo-hexanoyl-ACPNADP+ oxidoreductase (EC 1.1.1.100), encoded by K5G_RS0107905.
- 4-methyl-3-hydroxy-hexanoyl-ACP => 4-methyl-trans-hex-2-enoyl-ACP + H2O in the cytosol. 4-methyl-3-hydroxy-hexanoyl-ACP hydro-lyase (EC 4.2.1.59), no gene assigned.
- 4-methyl-trans-hex-2-enoyl-ACP + H+ + NADPH => 4-methyl-hexanoyl-ACP + NADP+ in the cytosol. 4mthex2eACP[c][e]:nad[c]P+ oxidoreductase (A-specific) (EC 1.3.1.10), no gene assigned.
- 4-methyl-hexanoyl-ACP + H+ + Malonyl-[acyl-carrier protein] => 6-methyl-3-oxo-octanoyl-ACP + acyl carrier protein + CO2 in the cytosol. 4-methyl-hexanoyl-ACPmalonyl-[acyl-carrier-protein] C-acyltransferase (decarboxylating) (EC 2.3.1.41), encoded by K5G_RS0107900 and K5G_RS0107925.
- 6-methyl-3-oxo-octanoyl-ACP + H+ + NADPH <=> 6-methyl-3-hydroxy-octanoyl-ACP + NADP+ in the cytosol. 6-methyl-3-oxo-octanoyl-ACPNADP+ oxidoreductase (EC 1.1.1.100), encoded by K5G_RS0107905.
- 6-methyl-3-hydroxy-octanoyl-ACP => 6-methyl-trans-oct-2-enoyl-ACP + H2O in the cytosol. 6-methyl-3-hydroxy-octanoyl-ACP hydro-lyase (EC 4.2.1.59), no gene assigned.
- 6-methyl-trans-oct-2-enoyl-ACP + H+ + NADPH => 6-methyl-octanoyl-ACP + NADP+ in the cytosol. 6mtoct2eACP[c][e]:nad[c]P+ oxidoreductase (A-specific) (EC 1.3.1.10), no gene assigned.
- 6-methyl-octanoyl-ACP + H+ + Malonyl-[acyl-carrier protein] => 8-methyl-3-oxo-decanoyl-ACP + acyl carrier protein + CO2 in the cytosol. 6-methyl-octanoyl-ACPmalonyl-[acyl-carrier-protein] C-acyltransferase (decarboxylating) (EC 2.3.1.41), encoded by K5G_RS0107900 and K5G_RS0107925.
- 8-methyl-3-oxo-decanoyl-ACP + H+ + NADPH <=> 8-methyl-3-hydroxy-decanoyl-ACP + NADP+ in the cytosol. 8-methyl-3-oxo-decanoyl-ACPNADP+ oxidoreductase (EC 1.1.1.100), encoded by K5G_RS0107905.
- 8-methyl-3-hydroxy-decanoyl-ACP => 8-methyl-trans-dec-2-enoyl-ACP + H2O in the cytosol. 8-methyl-3-hydroxy-decanoyl-ACP hydro-lyase (EC 4.2.1.59), no gene assigned.
- 8-methyl-trans-dec-2-enoyl-ACP + H+ + NADPH => 8-methyl-decanoyl-ACP + NADP+ in the cytosol. 8mtdec2eACP[c][e]:nad[c]P+ oxidoreductase (A-specific) (EC 1.3.1.10), no gene assigned.
- 8-methyl-decanoyl-ACP + H+ + Malonyl-[acyl-carrier protein] => 10-methyl-3-oxo-dodecanoyl-ACP + acyl carrier protein + CO2 in the cytosol. 8-methyl-decanoyl-ACPmalonyl-[acyl-carrier-protein] C-acyltransferase (decarboxylating) (EC 2.3.1.41), encoded by K5G_RS0107925 and K5G_RS0107900.
- 10-methyl-3-oxo-dodecanoyl-ACP + H+ + NADPH <=> 10-methyl-3-hydroxy-dodecanoyl-ACP + NADP+ in the cytosol. 10-methyl-3-oxo-dodecanoyl-ACPNADP+ oxidoreductase (EC 1.1.1.100), encoded by K5G_RS0107905.
- 10-methyl-3-hydroxy-dodecanoyl-ACP => 10-methyl-trans-dodec-2-enoyl-ACP + H2O in the cytosol. 10-methyl-3-hydroxy-dodecanoyl-ACP hydro-lyase (EC 4.2.1.59), no gene assigned.
- 10-methyl-trans-dodec-2-enoyl-ACP + H+ + NADPH => 10-methyl-dodecanoyl-ACP + NADP+ in the cytosol. 10mtddec2eACP[c][e]:nad[c]P+ oxidoreductase (A-specific) (EC 1.3.1.10), no gene assigned.
- 10-methyl-dodecanoyl-ACP + H+ + Malonyl-[acyl-carrier protein] => 12-methyl-3-oxo-tetra-decanoyl-ACP + acyl carrier protein + CO2 in the cytosol. 10-methyl-dodecanoyl-ACPmalonyl-[acyl-carrier-protein] C-acyltransferase (decarboxylating) (EC 2.3.1.41), encoded by K5G_RS0107925 and K5G_RS0107900.
- 12-methyl-3-oxo-tetra-decanoyl-ACP + H+ + NADPH <=> 12-methyl-3-hydroxy-tetra-decanoyl-ACP + NADP+ in the cytosol. 12-methyl-3-oxo-tetra-decanoyl-ACPNADP+ oxidoreductase (EC 1.1.1.100), encoded by K5G_RS0107905.
- 12-methyl-3-hydroxy-tetra-decanoyl-ACP => 12-methyl-trans-tetra-dec-2-enoyl-ACP + H2O in the cytosol. 12-methyl-3-hydroxy-tetra-decanoyl-ACP hydro-lyase (EC 4.2.1.59), no gene assigned.
- 12-methyl-trans-tetra-dec-2-enoyl-ACP + H+ + NADPH => 12-methyl-tetra-decanoyl-ACP + NADP+ in the cytosol. 12mtmrs2eACP[c][e]:nad[c]P+ oxidoreductase (A-specific) (EC 1.3.1.10), no gene assigned.
- 12-methyl-tetra-decanoyl-ACP + H+ + Malonyl-[acyl-carrier protein] => 14-methyl-3-oxo-hexa-decanoyl-ACP + acyl carrier protein + CO2 in the cytosol. 12-methyl-tetra-decanoyl-ACPmalonyl-[acyl-carrier-protein] C-acyltransferase (decarboxylating) (EC 2.3.1.41), encoded by K5G_RS0107925 and K5G_RS0107900.
- 14-methyl-3-oxo-hexa-decanoyl-ACP + H+ + NADPH <=> 14-methyl-3-hydroxy-hexa-decanoyl-ACP + NADP+ in the cytosol. 14-methyl-3-oxo-hexa-decanoyl-ACPNADP+ oxidoreductase (EC 1.1.1.100), encoded by K5G_RS0107905.
- 14-methyl-3-hydroxy-hexa-decanoyl-ACP => 14-methyl-trans-hexa-dec-2-enoyl-ACP + H2O in the cytosol. 14-methyl-3-hydroxy-hexa-decanoyl-ACP hydro-lyase (EC 4.2.1.59), no gene assigned.
- 14-methyl-trans-hexa-dec-2-enoyl-ACP + H+ + NADPH => 14-methyl-hexa-decanoyl-ACP + NADP+ in the cytosol. 14mtpalm2eACP[c][e]:nad[c]P+ oxidoreductase (A-specific) (EC 1.3.1.10), no gene assigned.
- 4-methyl-pentanoyl-ACP + H+ + Malonyl-[acyl-carrier protein] => 6-methyl-3-oxo-heptanoyl-ACP + acyl carrier protein + CO2 in the cytosol. 4-methyl-pentanoyl-ACPmalonyl-[acyl-carrier-protein] C-acyltransferase (decarboxylating) (EC 2.3.1.41), encoded by K5G_RS0107925 and K5G_RS0107900.
- 6-methyl-3-oxo-heptanoyl-ACP + H+ + NADPH <=> 6-methyl-3-hydroxy-heptanoyl-ACP + NADP+ in the cytosol. 6-methyl-3-oxo-heptanoyl-ACPNADP+ oxidoreductase (EC 1.1.1.100), encoded by K5G_RS0107905.
- 6-methyl-heptanoyl-ACP + H+ + Malonyl-[acyl-carrier protein] => 8-methyl-3-oxo-nonanoyl-ACP + acyl carrier protein + CO2 in the cytosol. 6-methyl-heptanoyl-ACPmalonyl-[acyl-carrier-protein] C-acyltransferase (decarboxylating) (EC 2.3.1.41), encoded by K5G_RS0107900 and K5G_RS0107925.
- 8-methyl-3-oxo-nonanoyl-ACP + H+ + NADPH <=> 8-methyl-3-hydroxy-nonanoyl-ACP + NADP+ in the cytosol. 8-methyl-3-oxo-nonanoyl-ACPNADP+ oxidoreductase (EC 1.1.1.100), encoded by K5G_RS0107905.
- 8-methyl-nonanoyl-ACP + H+ + Malonyl-[acyl-carrier protein] => 10-methyl-3-oxo-undecanoyl-ACP + acyl carrier protein + CO2 in the cytosol. 8-methyl-nonanoyl-ACPmalonyl-[acyl-carrier-protein] C-acyltransferase (decarboxylating) (EC 2.3.1.41), encoded by K5G_RS0107925 and K5G_RS0107900.
- 10-methyl-3-oxo-undecanoyl-ACP + H+ + NADPH <=> 10-methyl-3-hydroxy-undecanoyl-ACP + NADP+ in the cytosol. 10-methyl-3-oxo-undecanoyl-ACPNADP+ oxidoreductase (EC 1.1.1.100), encoded by K5G_RS0107905.
- ATP + CoA + tetradecanoate (n-C14:0) => AMP + Diphosphate + Tetradecanoyl-CoA (n-C14:0CoA) in the cytosol. Fatty-Acid- Coenzyme A Ligase (Tetradecanoate) (EC 6.2.1.3), encoded by K5G_RS0106135.
- ATP + CoA + Hexadecanoate (n-C16:0) => AMP + Palmitoyl-CoA (n-C16:0CoA) + Diphosphate in the cytosol. C160 Fatty Acid Activation (EC 6.2.1.3), encoded by K5G_RS0106135.
- ATP + CoA + Hexadecenoate (n-C16:1) <=> AMP + Hexadecenoyl-CoA (n-C16:1CoA) + Diphosphate in the cytosol. Fatty-Acid- Coenzyme A Ligase (Hexadecenoate), encoded by K5G_RS0106135.
- ATP + CoA + octadecanoate (n-C18:0) => AMP + Diphosphate + Stearoyl-CoA (n-C18:0CoA) in the cytosol. C180 Fatty Acid Activation (EC 6.2.1.3), encoded by K5G_RS0106135.
- ATP + CoA + octadecenoate (n-C18:1) => AMP + Octadecenoyl-CoA (n-C18:1CoA) + Diphosphate in the cytosol. C181 Fatty Acid Activation (EC 6.2.1.3), encoded by K5G_RS0106135.
- ATP + CoA + Fatty acid (Anteiso-C15:0) <=> fa4coa,Anteiso-C15:0 CoA Anteisopentadecanoyl-CoA + AMP + Diphosphate in the cytosol. fatty-acid--CoA ligase (ANTEISO15) (EC 6.2.1.3), encoded by K5G_RS0106135.
- ATP + CoA + Fatty acid (Anteiso-C17:0) <=> fa12coa,Anteiso-C17:0 CoA Anteisoheptadecanoyl-CoA + AMP + Diphosphate in the cytosol. fatty-acid--CoA ligase (ANTEISO17) (EC 6.2.1.3), encoded by K5G_RS0106135.
- ATP + CoA + Fatty acid (Iso-C14:0) <=> AMP + fa1coa,Iso-C14:0 CoA Isotetradecanoyl-CoA + Diphosphate in the cytosol. fatty-acid--CoA ligase (ISO14) (EC 6.2.1.3), encoded by K5G_RS0106135.
- ATP + CoA + Fatty acid (Iso-C15:0) <=> AMP + fa3coa,Iso-C15:0 CoA Isopentadecanoyl-CoA + Diphosphate in the cytosol. fatty-acid--CoA ligase (ISO15) (EC 6.2.1.3), encoded by K5G_RS0106135.
- ATP + CoA + Fatty acid (iso-C16:0) <=> AMP + fa6coa,Iso-C16:0 CoA Isohexadecanoyl-CoA + Diphosphate in the cytosol. fatty-acid--CoA ligase (ISO16) (EC 6.2.1.3), encoded by K5G_RS0106135.
- ATP + CoA + Fatty acid (Iso-C17:0) <=> AMP + fa11coa, Iso-C17:0 CoA Isoheptadecanoyl-CoA + Diphosphate in the cytosol. fatty-acid--CoA ligase (ISO17) (EC 6.2.1.3), encoded by K5G_RS0106135.
- Acetyl-ACP + H+ + Malonyl-[acyl-carrier protein] => acyl carrier protein + Acetoacetyl-ACP + CO2 in the cytosol. beta-ketoacyl-ACP synthase (EC 2.3.1.41), encoded by K5G_RS0107900 and K5G_RS0107925.
- Acetoacetyl-ACP + H+ + NADPH <=> (3R)-3-Hydroxyacyl-[acyl-carrier protein] + NADP+ in the cytosol. 3-oxoacyl-[acyl-carrier-protein] reductase (n-C4:0) (EC 1.1.1.100), encoded by K5G_RS0107905.
- (3R)-3-Hydroxyacyl-[acyl-carrier protein] => But-2-enoyl-[acyl-carrier protein] + H2O in the cytosol. 3-hydroxyacyl-[acyl-carrier-protein] dehydratase (n-C4:0) (EC 4.2.1.59), no gene assigned.
- But-2-enoyl-[acyl-carrier protein] + H+ + NADH => Butyryl-ACP (n-C4:0ACP) + NAD+ in the cytosol. enoyl-[acyl-carrier-protein] reductase (NADH) (n-C4:0) (EC 1.3.1.9), no gene assigned.
- Butyryl-ACP (n-C4:0ACP) + H+ + Malonyl-[acyl-carrier protein] => 3-Oxohexanoyl-[acyl-carrier protein] + acyl carrier protein + CO2 in the cytosol. 3-oxoacyl-[acyl-carrier-protein] synthase (n-C6:0) (EC 2.3.1.41), encoded by K5G_RS0107900 and K5G_RS0107925.
- 3-Oxohexanoyl-[acyl-carrier protein] + H+ + NADPH <=> (R)-3-Hydroxyhexanoyl-[acyl-carrier protein] + NADP+ in the cytosol. 3-oxoacyl-[acyl-carrier-protein] reductase (n-C6:0) (EC 1.1.1.100), encoded by K5G_RS0107905.
- (R)-3-Hydroxyhexanoyl-[acyl-carrier protein] => H2O + trans-Hex-2-enoyl-[acyl-carrier protein] in the cytosol. 3-hydroxyacyl-[acyl-carrier-protein] dehydratase (n-C6:0) (EC 4.2.1.59), no gene assigned.
- H+ + NADH + trans-Hex-2-enoyl-[acyl-carrier protein] => Hexanoyl-ACP (n-C6:0ACP) + NAD+ in the cytosol. enoyl-[acyl-carrier-protein] reductase (NADH) (n-C6:0) (EC 1.3.1.9), no gene assigned.
- H+ + Hexanoyl-ACP (n-C6:0ACP) + Malonyl-[acyl-carrier protein] => 3-Oxooctanoyl-[acyl-carrier protein] + acyl carrier protein + CO2 in the cytosol. 3-oxoacyl-[acyl-carrier-protein] synthase (n-C8:0) (EC 2.3.1.41), encoded by K5G_RS0107900 and K5G_RS0107925.
- 3-Oxooctanoyl-[acyl-carrier protein] + H+ + NADPH <=> (R)-3-Hydroxyoctanoyl-[acyl-carrier protein] + NADP+ in the cytosol. 3-oxoacyl-[acyl-carrier-protein] reductase (n-C8:0) (EC 1.1.1.100), encoded by K5G_RS0107905.
- (R)-3-Hydroxyoctanoyl-[acyl-carrier protein] => H2O + trans-Oct-2-enoyl-[acyl-carrier protein] in the cytosol. 3-hydroxyacyl-[acyl-carrier-protein] dehydratase (n-C8:0) (EC 4.2.1.59), no gene assigned.
- H+ + NADH + trans-Oct-2-enoyl-[acyl-carrier protein] => NAD+ + Octanoyl-ACP (n-C8:0ACP) in the cytosol. enoyl-[acyl-carrier-protein] reductase (NADH) (n-C8:0) (EC 1.3.1.9), no gene assigned.
- H+ + Malonyl-[acyl-carrier protein] + Octanoyl-ACP (n-C8:0ACP) => 3-Oxodecanoyl-[acyl-carrier protein] + acyl carrier protein + CO2 in the cytosol. 3-oxoacyl-[acyl-carrier-protein] synthase (n-C10:0) (EC 2.3.1.41), encoded by K5G_RS0107900 and K5G_RS0107925.
- 3-Oxodecanoyl-[acyl-carrier protein] + H+ + NADPH <=> (R)-3-Hydroxydecanoyl-[acyl-carrier protein] + NADP+ in the cytosol. 3-oxoacyl-[acyl-carrier-protein] reductase (n-C10:0) (EC 1.1.1.100), encoded by K5G_RS0107905.
- (R)-3-Hydroxydecanoyl-[acyl-carrier protein] => H2O + trans-Dec-2-enoyl-[acyl-carrier protein] in the cytosol. 3-hydroxyacyl-[acyl-carrier-protein] dehydratase (n-C10:0) (EC 4.2.1.59), no gene assigned.
- H+ + NADH + trans-Dec-2-enoyl-[acyl-carrier protein] => Decanoyl-ACP (n-C10:0ACP) + NAD+ in the cytosol. enoyl-[acyl-carrier-protein] reductase (NADH) (n-C10:0) (EC 1.3.1.9), no gene assigned.
- Decanoyl-ACP (n-C10:0ACP) + H+ + Malonyl-[acyl-carrier protein] => 3-Oxododecanoyl-[acyl-carrier protein] + acyl carrier protein + CO2 in the cytosol. 3-oxoacyl-[acyl-carrier-protein] synthase (n-C12:0) (EC 2.3.1.41), encoded by K5G_RS0107925 and K5G_RS0107900.
- 3-Oxododecanoyl-[acyl-carrier protein] + H+ + NADPH <=> (R)-3-Hydroxydodecanoyl-[acyl-carrier protein] + NADP+ in the cytosol. 3-oxoacyl-[acyl-carrier-protein] reductase (n-C12:0) (EC 1.1.1.100), encoded by K5G_RS0107905.
- (R)-3-Hydroxydodecanoyl-[acyl-carrier protein] => H2O + trans-Dodec-2-enoyl-[acyl-carrier protein] in the cytosol. 3-hydroxyacyl-[acyl-carrier-protein] dehydratase (n-C12:0) (EC 4.2.1.59), no gene assigned.
- H+ + NADH + trans-Dodec-2-enoyl-[acyl-carrier protein] => Dodecanoyl-ACP (n-C12:0ACP) + NAD+ in the cytosol. enoyl-[acyl-carrier-protein] reductase (NADH) (n-C12:0) (EC 1.3.1.9), no gene assigned.
- Dodecanoyl-ACP (n-C12:0ACP) + H+ + Malonyl-[acyl-carrier protein] => 3-Oxotetradecanoyl-[acyl-carrier protein] + acyl carrier protein + CO2 in the cytosol. 3-oxoacyl-[acyl-carrier-protein] synthase (n-C14:0) (EC 2.3.1.41), encoded by K5G_RS0107900 and K5G_RS0107925.
- 3-Oxotetradecanoyl-[acyl-carrier protein] + H+ + NADPH <=> (R)-3-Hydroxytetradecanoyl-[acyl-carrier protein] + NADP+ in the cytosol. 3-oxoacyl-[acyl-carrier-protein] reductase (n-C14:0) (EC 1.1.1.100), encoded by K5G_RS0107905.
- (R)-3-Hydroxytetradecanoyl-[acyl-carrier protein] => H2O + trans-Tetradec-2-enoyl-[acyl-carrier protein] in the cytosol. 3-hydroxyacyl-[acyl-carrier-protein] dehydratase (n-C14:0) (EC 4.2.1.59), no gene assigned.
- H+ + NADH + trans-Tetradec-2-enoyl-[acyl-carrier protein] => Myristoyl-ACP (n-C14:0ACP) + NAD+ in the cytosol. enoyl-[acyl-carrier-protein] reductase (NADH) (n-C14:0) (EC 1.3.1.9), no gene assigned.
- H+ + Malonyl-[acyl-carrier protein] + Myristoyl-ACP (n-C14:0ACP) => 3-Oxohexadecanoyl-[acyl-carrier protein] + acyl carrier protein + CO2 in the cytosol. 3-oxoacyl-[acyl-carrier-protein] synthase (n-C16:0) (EC 2.3.1.41), encoded by K5G_RS0107925 and K5G_RS0107900.
- 3-Oxohexadecanoyl-[acyl-carrier protein] + H+ + NADPH <=> R-3-hydroxypalmitoyl-[acyl-carrier protein] + NADP+ in the cytosol. 3-oxoacyl-[acyl-carrier-protein] reductase (n-C16:0) (EC 1.1.1.100), encoded by K5G_RS0107905.
- R-3-hydroxypalmitoyl-[acyl-carrier protein] => H2O + trans-Hexadec-2-enoyl-[acyl-carrier protein] in the cytosol. 3-hydroxyacyl-[acyl-carrier-protein] dehydratase (n-C16:0) (EC 4.2.1.59), no gene assigned.
- H+ + NADH + trans-Hexadec-2-enoyl-[acyl-carrier protein] => NAD+ + Palmitoyl-ACP (n-C16:0ACP) in the cytosol. enoyl-[acyl-carrier-protein] reductase (NADH) (n-C16:0) (EC 1.3.1.9), no gene assigned.
- H+ + Malonyl-[acyl-carrier protein] + Palmitoyl-ACP (n-C16:0ACP) => 3-Oxooctadecanoyl-[acyl-carrier protein] + acyl carrier protein + CO2 in the cytosol. 3-oxoacyl-[acyl-carrier-protein] synthase (n-C18:0) (EC 2.3.1.41), encoded by K5G_RS0107900 and K5G_RS0107925.
- 3-Oxooctadecanoyl-[acyl-carrier protein] + H+ + NADPH <=> (R)-3-Hydroxyoctadecanoyl-[acyl-carrier protein] + NADP+ in the cytosol. 3-oxoacyl-[acyl-carrier-protein] reductase (n-C18:0) (EC 1.1.1.100), encoded by K5G_RS0107905.
- (R)-3-Hydroxyoctadecanoyl-[acyl-carrier protein] => H2O + trans-octadec-2-enoyl-[acyl-carrier protein] in the cytosol. 3-hydroxyacyl-[acyl-carrier-protein] dehydratase (n-C18:0) (EC 4.2.1.59), no gene assigned.
- H+ + NADH + trans-octadec-2-enoyl-[acyl-carrier protein] => NAD+ + Octadecanoyl-ACP (n-C18:0ACP) in the cytosol. enoyl-[acyl-carrier-protein] reductase (NADH) (n-C18:0) (EC 1.3.1.9), no gene assigned.
- docosanoylcoa + H2O <=> CoA + Behenic acid + H+ in the cytosol. Palmitoyl Coenzyme A Hydrolase, encoded by WP_002263487.1 or K5G_RS0100570.
- H2O + tetracosanoyl-CoA (n-C24:0CoA) <=> CoA + H+ + lignocerate in the cytosol. Palmitoyl Coenzyme A Hydrolase (EC 3.1.2.2), encoded by K5G_RS0100570 or WP_002263487.1.
- H2O + nervonyl coenzyme A <=> CoA + H+ + nervonate in the cytosol. RE3237, encoded by K5G_RS0100570 or WP_002263487.1.
- 11-cis-eicosenoyl-CoA + H2O <=> Eicosenoic acid + CoA + H+ in the cytosol. RE3238, encoded by WP_002263487.1 or K5G_RS0100570.
- cis-13-docosenoyl-CoA + H2O <=> CoA + docosenoic acid (C22:1) + H+ in the cytosol. RE3239, encoded by K5G_RS0100570 or WP_002263487.1.

Subsystem: Fatty acid synthesis